One subsystem of L_lactis_310 (DriesClose/Validation-PaRMMoSaHN), a genome-scale metabolic model of an organism or community that the file does not name: 50 reactions and 23 genes.

- H2O + ATP -> Phosphate + H+ + ADP in the cytosol. ATP phosphohydrolase (protein-secreting) (EC 7.1.2.2, 3.6.3.14), encoded by (MAHDIM_10025 and MAHDIM_10035) or MAHDIM_01640 or MAHDIM_01930 or MAHDIM_01935 or MAHDIM_02195 or MAHDIM_02200 or MAHDIM_04320 or MAHDIM_05785 or MAHDIM_05940 or MAHDIM_07255 or MAHDIM_07260 or MAHDIM_09680 or MAHDIM_09685 or MAHDIM_10005 or MAHDIM_10190.
- H2O + NAD -> 2 H+ + AMP + Nicotinamide ribonucleotide in the cytosol. NAD+ phosphohydrolase (EC 3.6.1.23, 3.6.1.9, 3.6.1.19), encoded by MAHDIM_01495.
- ATP + 2'-Deoxy-5-hydroxymethylcytidine-5'-diphosphate <-> ADP + 2'-Deoxy-5-hydroxymethylcytidine-5'-triphosphate in the cytosol. ATP:2'-deoxy-5-hydroxymethylcytidine-5'-diphosphate phosphotransferase (EC 2.7.4.6), encoded by MAHDIM_11880.
- ATP + UDP <-> ADP + UTP in the cytosol. ATP:UDP phosphotransferase (EC 2.7.4.6), encoded by MAHDIM_11880.
- H2O + UTP -> Phosphate + H+ + UDP in the cytosol. UTP phosphohydrolase (EC 3.6.1.15), encoded by MAHDIM_05940.
- H2O + UTP -> PPi + 2 H+ + UMP in the cytosol. Uridine triphosphate pyrophosphohydrolase (EC 3.6.1.23, 3.6.1.9, 3.6.1.19), encoded by MAHDIM_01495.
- H2O + FAD -> 2 H+ + AMP + FMN in the cytosol. FAD nucleotidohydrolase (EC 3.6.1.23, 3.6.1.9, 3.6.1.19), encoded by MAHDIM_01495.
- 5-10-Methylenetetrahydrofolate + dUMP + FMNH2 <-> H+ + FMN + Tetrahydrofolate + dTMP in the cytosol. TMDSf (EC 2.1.1.45), encoded by MAHDIM_08370.
- H+ + ATP + dTMP <-> ADP + dTDP in the cytosol. ATP:dTMP phosphotransferase (EC 2.7.4.12, 2.7.4.13, 2.7.4.9), encoded by MAHDIM_02620 or MAHDIM_11015.
- ATP + dTDP <-> ADP + TTP in the cytosol. ATP:dTDP phosphotransferase (EC 2.7.4.6), encoded by MAHDIM_11880.
- H2O + TTP -> Phosphate + H+ + dTDP in the cytosol. NUCLEOSIDE-TRIPHOSPHATASE-RXN (EC 3.6.1.15), encoded by MAHDIM_05940.
- H2O + UDP-glucose -> 2 H+ + UMP + Glucose-1-phosphate in the cytosol. UDP-glucose glucophosphohydrolase (EC 3.6.1.23, 3.6.1.9, 3.6.1.19), encoded by MAHDIM_01495.
- ATP + GDP <-> ADP + GTP in the cytosol. ATP:GDP phosphotransferase (EC 2.7.4.6), encoded by MAHDIM_11880.
- H2O + GTP -> Phosphate + H+ + GDP in the cytosol. GTP phosphohydrolase (vesicle-releasing) (EC 3.6.1.15), encoded by MAHDIM_05940.
- H2O + GTP -> PPi + 2 H+ + GMP in the cytosol. GTP diphosphohydrolase (diphosphate-forming) (EC 3.6.1.23, 3.6.1.9, 3.6.1.19), encoded by MAHDIM_01495.
- H2O + 3-phosphoadenylylsulfate -> 2 H+ + Adenosine 3-5-bisphosphate + Sulfate in the cytosol. 3'-phosphoadenylyl-sulfate sulfohydrolase (EC 3.6.1.23, 3.6.1.9, 3.6.1.19), encoded by MAHDIM_01495.
- H2O + TPP -> Phosphate + 2 H+ + Thiamine phosphate in the cytosol. Thiamin diphosphate phosphohydrolase (EC 3.6.1.15), encoded by MAHDIM_05940.
- H2O + XTP -> PPi + 2 H+ + XMP in the cytosol. XTP pyrophosphohydrolase (EC 3.6.1.23, 3.6.1.9, 3.6.1.19), encoded by MAHDIM_01495.
- H2O + Deamido-NAD -> 2 H+ + AMP + Nicotinate ribonucleotide in the cytosol. Deamino-NAD+ nucleotidohydrolase (EC 3.6.1.23, 3.6.1.9, 3.6.1.19), encoded by MAHDIM_01495.
- H2O + Dephospho-CoA -> 2 H+ + AMP + Phosphopantetheine in the cytosol. Dephospho-CoA nucleotidohydrolase (EC 3.6.1.23, 3.6.1.9, 3.6.1.19), encoded by MAHDIM_01495.
- H2O + Dinucleotide -> 2 Mononucleotide in the cytosol. Dinucleotide nucleotidohydrolase (EC 3.6.1.23, 3.6.1.9, 3.6.1.19), encoded by MAHDIM_01495.
- H2O + XTP -> Phosphate + H+ + XDP in the cytosol. nucleoside-triphosphatase (XTP) (EC 3.6.1.15), encoded by MAHDIM_05940.
- H2O + 6-Thioinosine-5'-triphosphate -> PPi + H+ + 6-Thioinosine 5'-monophosphate in the cytosol. inosine triphosphate pyrophosphatase (EC 3.6.1.23, 3.6.1.9, 3.6.1.19), encoded by MAHDIM_01495.
- ATP + NDP <-> ADP + NTP in the cytosol. ATP:nucleoside-diphosphate phosphotransferase (EC 2.7.4.6), encoded by MAHDIM_11880.
- H2O + NTP -> Phosphate + H+ + NDP in the cytosol. NTP phosphohydrolase (EC 3.6.1.15), encoded by MAHDIM_05940.
- H2O + CTP -> Phosphate + H+ + CDP in the cytosol. CTP phosphohydrolase (EC 3.6.1.15), encoded by MAHDIM_05940.
- ATP + CDP <-> ADP + CTP in the cytosol. ATP:CDP phosphotransferase (EC 2.7.4.6), encoded by MAHDIM_11880.
- CDP + trdrd -> H2O + dCDP + trdox in the cytosol. 2'-Deoxycytidine diphosphate:oxidized-thioredoxin 2'-oxidoreductase (EC 1.17.4.1), encoded by MAHDIM_05965 and MAHDIM_05970.
- ATP + dCDP <-> ADP + dCTP in the cytosol. ATP:dCDP phosphotransferase (EC 2.7.4.6), encoded by MAHDIM_11880.
- H2O + dCTP -> Phosphate + H+ + dCDP in the cytosol. nucleoside triphosphate phosphohydrolase (EC 3.6.1.15), encoded by MAHDIM_05940.
- H2O + trdox + 2'-Deoxyribonucleoside diphosphate <-> trdrd + Ribonucleoside diphosphate in the cytosol. 2'-Deoxyribonucleoside diphosphate:oxidized-thioredoxin 2'-oxidoreductase (EC 1.17.4.1), encoded by MAHDIM_05965 and MAHDIM_05970.
- ADP + trdrd -> H2O + dADP + trdox in the cytosol. 2'-Deoxyadenosine 5'-diphosphate:oxidized-thioredoxin 2'-oxidoreductase (EC 1.17.4.1), encoded by MAHDIM_05965 and MAHDIM_05970.
- ATP + dADP <-> ADP + dATP in the cytosol. ATP:dADP phosphotransferase (EC 2.7.4.6), encoded by MAHDIM_11880.
- H2O + dATP -> Phosphate + H+ + dADP in the cytosol. nucleoside triphosphate phosphohydrolase (EC 3.6.1.15), encoded by MAHDIM_05940.
- GDP + trdrd -> H2O + dGDP + trdox in the cytosol. 2'-Deoxyguanosine 5'-diphosphate:oxidized-thioredoxin 2'-oxidoreductase (EC 1.17.4.1), encoded by MAHDIM_05965 and MAHDIM_05970.
- ATP + dGDP <-> ADP + dGTP in the cytosol. ATP:dGDP phosphotransferase (EC 2.7.4.6), encoded by MAHDIM_11880.
- H2O + dGTP -> PPi + 2 H+ + dGMP in the cytosol. 2'-Deoxyguanosine 5'-triphosphate diphosphohydrolase (EC 3.6.1.23, 3.6.1.9, 3.6.1.19), encoded by MAHDIM_01495.
- H2O + dGTP -> Phosphate + H+ + dGDP in the cytosol. nucleoside triphosphate phosphohydrolase (EC 3.6.1.15), encoded by MAHDIM_05940.
- UDP + trdrd -> H2O + dUDP + trdox in the cytosol. 2'-Deoxyuridine 5'-diphosphate:oxidized-thioredoxin 2'-oxidoreductase (EC 1.17.4.1), encoded by MAHDIM_05965 and MAHDIM_05970.
- H+ + ATP + dUMP <-> ADP + dUDP in the cytosol. ATP:dUMP phosphotransferase (EC 2.7.4.12, 2.7.4.13, 2.7.4.9), encoded by MAHDIM_02620.
- ATP + dUDP <-> ADP + dUTP in the cytosol. ATP:dUDP phosphotransferase (EC 2.7.4.6), encoded by MAHDIM_11880.
- H2O + dUTP -> PPi + 2 H+ + dUMP in the cytosol. dUTP nucleotidohydrolase (EC 3.6.1.23, 3.6.1.9, 3.6.1.19), encoded by MAHDIM_01495.
- 5-10-Methylenetetrahydrofolate + dUMP -> Dihydrofolate + dTMP in the cytosol. 5,10-Methylenetetrahydrofolate:dUMP C-methyltransferase (EC 2.1.1.45), encoded by MAHDIM_08370.
- H2O + dUTP -> Phosphate + H+ + dUDP in the cytosol. dUTP nucleotidohydrolase (EC 3.6.1.15), encoded by MAHDIM_05940.
- H2O + ITP -> Phosphate + H+ + IDP in the cytosol. ITP phosphohydrolase (EC 3.6.1.15), encoded by MAHDIM_05940.
- ATP + IDP <-> ADP + ITP in the cytosol. ATP:IDP phosphotransferase (EC 2.7.4.6), encoded by MAHDIM_11880.
- H2O + ITP -> PPi + 2 H+ + IMP in the cytosol. Inosine 5'-triphosphate pyrophosphohydrolase (EC 3.6.1.23, 3.6.1.9, 3.6.1.19), encoded by MAHDIM_01495.
- ATP + dIDP <-> ADP + dITP in the cytosol. ATP:dIDP phosphotransferase (EC 2.7.4.6), encoded by MAHDIM_11880.
- H2O + dITP -> PPi + 2 H+ + dIMP in the cytosol. 2'-Deoxyinosine-5'-triphosphate pyrophosphohydrolase (EC 3.6.1.23, 3.6.1.9, 3.6.1.19), encoded by MAHDIM_01495.
- H2O + dITP -> Phosphate + H+ + dIDP in the cytosol. nucleoside-triphosphatase (dITP) (EC 3.6.1.15), encoded by MAHDIM_05940.

Subsystem: pyrimidine deoxyribonucleotides de novo biosynthesis I